Thermotoga maritima MSB8_GCF_000008545.1.seed (wupeng1998/PEAR): Pentose phosphate pathway
Organism: Thermotoga maritima MSB8
16 reactions and 17 genes.
The model file names no subsystems; reactions are grouped by the subsystem or pathway that their identifiers have in BiGG, VMH, KEGG or MetaCyc, so a group may be only a fragment of its pathway.

1. ATP:D-ribose 5-phosphotransferase, EC 2.7.1.15
   ATP + D-Ribose -> ADP + H+ + ribose-5-phosphate  (cytosol)
   Genes: WP_004080602.1 or WP_004080876.1

2. D-ribose-5-phosphate aldose-ketose-isomerase, EC 5.3.1.6
   ribose-5-phosphate <-> D-Ribulose5-phosphate  (cytosol)
   Genes: WP_004080405.1

3. D-Ribulose-5-phosphate 3-epimerase, EC 5.1.3.1
   D-Ribulose5-phosphate <-> D-Xylulose5-phosphate  (cytosol)
   Genes: WP_004082234.1

4. Sedoheptulose-7-phosphate:D-glyceraldehyde-3-phosphate glycolaldehyde transferase, EC 2.2.1.1
   Glyceraldehyde3-phosphate + Sedoheptulose7-phosphate <-> ribose-5-phosphate + D-Xylulose5-phosphate  (cytosol)
   Genes: WP_004080608.1 or WP_004082308.1 or WP_004080609.1

5. ATP:D-ribose-5-phosphate diphosphotransferase, EC 2.7.6.1
   ATP + ribose-5-phosphate <-> AMP + H+ + PRPP  (cytosol)
   Genes: WP_004082104.1

6. D-Ribose 1,5-phosphomutase, EC 5.4.2.2, 5.4.2.7
   Ribose 1-phosphate <-> ribose-5-phosphate  (cytosol)
   Genes: WP_004082794.1

7. ATP:2-dehydro-3-deoxy-D-gluconate 6-phosphotransferase, EC 2.7.1.178, 2.7.1.45
   ATP + 2-keto-3-deoxygluconate -> ADP + H+ + 2-Keto-3-deoxy-6-phosphogluconate  (cytosol)
   Genes: WP_004082562.1

8. 2-dehydro-3-deoxy-D-gluconate-6-phosphate D-glyceraldehyde-3-phosphate-lyase, EC 4.1.2.-, 4.1.2.14
   2-Keto-3-deoxy-6-phosphogluconate <-> Pyruvate + Glyceraldehyde3-phosphate  (cytosol)
   Genes: WP_004082560.1

9. sedoheptulose-7-phosphate:D-glyceraldehyde-3-phosphate glyceronetransferase, EC 2.2.1.2
   Glyceraldehyde3-phosphate + Sedoheptulose7-phosphate <-> D-fructose-6-phosphate + D-Erythrose4-phosphate  (cytosol)
   Genes: WP_004083013.1

10. 2-deoxy-D-ribose-5-phosphate acetaldehyde-lyase (D-glyceraldehyde-3-phosphate-forming), EC 4.1.2.4
   deoxyribose-5-phosphate <-> Acetaldehyde + Glyceraldehyde3-phosphate  (cytosol)
   Genes: WP_004081965.1

11. ATP:(R)-glycerate 2-phosphotransferase, EC 2.7.1.-, 2.7.1.165, 2.7.1.31
   ATP + Glycerate -> ADP + H+ + 2-Phospho-D-glycerate  (cytosol)
   Genes: WP_004082016.1

12. 6-Phospho-D-glucono-1,5-lactone lactonohydrolase, EC 3.1.1.31
   H2O + 6-phospho-D-glucono-1-5-lactone -> H+ + 6-Phospho-D-gluconate  (cytosol)
   Genes: WP_008195599.1

13. 6-Phospho-D-gluconate:NADP+ 2-oxidoreductase (decarboxylating), EC 1.1.1.351, 1.1.1.44
   NADP + 6-Phospho-D-gluconate -> NADPH + CO2 + D-Ribulose5-phosphate  (cytosol)
   Genes: WP_004081528.1

14. 2-Deoxy-D-ribose 1-phosphate 1,5-phosphomutase, EC 5.4.2.7
   deoxyribose-1-phosphate <-> deoxyribose-5-phosphate  (cytosol)
   Genes: WP_004082794.1

15. Deoxyribokinase, EC 2.7.1.15
   ADP + H+ + deoxyribose-5-phosphate <-> ATP + Thyminose  (cytosol)
   Genes: WP_004080602.1 or WP_004080876.1

16. ATP:D-Gluconate 6-phosphotransferase, EC 2.7.1.12
   ATP + GLCN -> ADP + H+ + 6-Phospho-D-gluconate  (cytosol)
   Genes: WP_004081523.1